Cardiolipin Biosynthesis CL(10:0/a-17:0/22:0/25:0) (SMP0179965)

Organism: Homo sapiens
Category: Metabolic

Description
Cardiolipin (CL) is an important component of the inner mitochondrial membrane where it constitutes about 20% of the total lipid composition. It is essential for the optimal function of numerous enzymes that are involved in mitochondrial energy metabolism (Wikipedia). Cardiolipin biosynthesis occurs mainly in the mitochondria, but there also exists an alternative synthesis route for CDP-diacylglycerol that takes place in the endoplasmic reticulum. This second route may supplement this pathway. All membrane-localized enzymes are coloured dark green in the image. First, dihydroxyacetone phosphate (or glycerone phosphate) from glycolysis is used by the cytosolic enzyme glycerol-3-phosphate dehydrogenase [NAD(+)] to synthesize sn-glycerol 3-phosphate. Second, the mitochondrial outer membrane enzyme glycerol-3-phosphate acyltransferase esterifies an acyl-group to the sn-1 position of sn-glycerol 3-phosphate to form 1-acyl-sn-glycerol 3-phosphate (lysophosphatidic acid or LPA). Third, the enzyme 1-acyl-sn-glycerol-3-phosphate acyltransferase converts LPA into phosphatidic acid (PA or 1,2-diacyl-sn-glycerol 3-phosphate) by esterifying an acyl-group to the sn-2 position of the glycerol backbone. PA is then transferred to the inner mitochondrial membrane to continue cardiolipin synthesis. Fourth, magnesium-dependent phosphatidate cytidylyltransferase catalyzes the conversion of PA into CDP-diacylglycerol. Fifth, CDP-diacylglycerol--glycerol-3-phosphate 3-phosphatidyltransferase synthesizes phosphatidylglycerophosphate (PGP). Sixth, phosphatidylglycerophosphatase and protein-tyrosine phosphatase dephosphorylates PGP to form phosphatidylglycerol (PG). Last, cardiolipin synthase catalyzes the synthesis of cardiolipin by transferring a phosphatidyl group from a second CDP-diacylglycerol to PG. It requires a divalent metal cation cofactor.

References
PMID 16678169, PMID 21173190, PMID 22409430, PMID 16460752, PMID 24549054, PMID 7772607, PMID 14702039, PMID 17974005